A KEGG organism pathway
Organism: Plasmodium falciparum Dd2 (Eukaryotes > Protists > Alveolates > Apicomplexans)
Derived from the reference map by orthology, which does not show that the pathway is active here.

[Reaction sequence 1]
1) Oxaloacetate + Acetyl-CoA <=> Citrate. Citrate + CoA <=> Acetyl-CoA + H2O + Oxaloacetate (R00351, EC 2.3.3.1). Catalysed by citrate synthase: PFDG_00466.
2) Citrate => Isocitrate. Citrate <=> cis-Aconitate + H2O (R01325, EC 4.2.1.3). Catalysed by aconitate hydratase: PFDG_02678. Then: Isocitrate <=> cis-Aconitate + H2O (R01900, EC 4.2.1.3). Catalysed by aconitate hydratase: PFDG_02678. Alternatively: Citrate <=> Isocitrate (R01324, EC 4.2.1.3). Catalysed by aconitate hydratase: PFDG_02678.
3) Isocitrate => 2-Oxoglutarate. Isocitrate + NADP+ <=> Oxalosuccinate + NADPH + H+ (R01899, EC 1.1.1.42). Catalysed by isocitrate dehydrogenase: PFDG_02772. Then: Oxalosuccinate <=> 2-Oxoglutarate + CO2 (R00268, EC 1.1.1.42). Catalysed by isocitrate dehydrogenase: PFDG_02772. Alternatively: Isocitrate + NADP+ <=> 2-Oxoglutarate + CO2 + NADPH + H+ (R00267, EC 1.1.1.42). Catalysed by isocitrate dehydrogenase: PFDG_02772.

[Reaction sequence 2 (genes listed for only part of it)]
1) beta-D-Glucose 6-phosphate => D-Glucono-1,5-lactone 6-phosphate. beta-D-Glucose 6-phosphate + NADP+ <=> D-Glucono-1,5-lactone 6-phosphate + NADPH + H+ (R02736, EC 1.1.1.363, 1.1.1.49). Catalysed by glucose-6-phosphate 1-dehydrogenase: PFDG_02252. Alternatively: beta-D-Glucose 6-phosphate + NAD+ <=> D-Glucono-1,5-lactone 6-phosphate + NADH + H+ (R10907, EC 1.1.1.363). Catalysed by glucose-6-phosphate 1-dehydrogenase: PFDG_02252.
2) D-Glucono-1,5-lactone 6-phosphate => 6-Phospho-D-gluconate. Reaction R02035. No gene is listed for this step.
3) 6-Phospho-D-gluconate => D-Ribulose 5-phosphate. 6-Phospho-D-gluconate + NADP+ <=> D-Ribulose 5-phosphate + CO2 + NADPH + H+ (R01528, EC 1.1.1.44). Catalysed by 6-phosphogluconate dehydrogenase: PFDG_04146, PFDG_04224. Alternatively: 6-Phospho-D-gluconate + NAD+ <=> D-Ribulose 5-phosphate + CO2 + NADH + H+ (R10221, EC 1.1.1.343). Catalysed by 6-phosphogluconate dehydrogenase: PFDG_04146, PFDG_04224.
4) D-Ribulose 5-phosphate <=> D-Xylulose 5-phosphate (R01529, EC 5.1.3.1). Catalysed by ribulose-phosphate 3-epimerase: PFDG_00206.
5) From the product of step 3: D-Ribulose 5-phosphate <=> D-Ribose 5-phosphate. Reaction R01056. No gene is listed for this step.
6) D-Ribose 5-phosphate + D-Xylulose 5-phosphate <=> Sedoheptulose 7-phosphate + D-Glyceraldehyde 3-phosphate. Sedoheptulose 7-phosphate + D-Glyceraldehyde 3-phosphate <=> D-Ribose 5-phosphate + D-Xylulose 5-phosphate (R01641, EC 2.2.1.1). Catalysed by transketolase: PFDG_03518.
7) Sedoheptulose 7-phosphate + D-Glyceraldehyde 3-phosphate <=> D-Erythrose 4-phosphate + D-Fructose 6-phosphate. Reaction R08575. No gene is listed for this step.
8) D-Erythrose 4-phosphate + D-Xylulose 5-phosphate <=> D-Fructose 6-phosphate + D-Glyceraldehyde 3-phosphate. D-Fructose 6-phosphate + D-Glyceraldehyde 3-phosphate <=> D-Erythrose 4-phosphate + D-Xylulose 5-phosphate (R01067, EC 2.2.1.1). Catalysed by transketolase: PFDG_03518.
9) D-Fructose 6-phosphate <=> alpha-D-Glucose 6-phosphate. alpha-D-Glucose 6-phosphate <=> D-Fructose 6-phosphate (R13199, EC 5.3.1.9). Catalysed by glucose-6-phosphate isomerase: PFDG_01566.
10) alpha-D-Glucose 6-phosphate <=> beta-D-Glucose 6-phosphate (R02739, EC 5.3.1.9). Catalysed by glucose-6-phosphate isomerase: PFDG_01566.

[Reaction sequence 3 (genes listed for only part of it)]
1) alpha-D-Glucose => alpha-D-Glucose 6-phosphate. ATP + alpha-D-Glucose <=> ADP + alpha-D-Glucose 6-phosphate (R01786, EC 2.7.1.1). Catalysed by hexokinase: PFDG_04244.
2) alpha-D-Glucose 6-phosphate <=> D-Fructose 6-phosphate. Reaction R13199 (PFDG_01566), as in step 9 of reaction sequence 2.
3) D-Fructose 6-phosphate => D-Fructose 1,6-bisphosphate. Reaction R00756 or R05805. No gene is listed for this step.
4) D-Fructose 1,6-bisphosphate <=> Glycerone phosphate + D-Glyceraldehyde 3-phosphate (R01068, EC 4.1.2.13). Catalysed by fructose-bisphosphate aldolase, class I: PFDG_04161.
5) Glycerone phosphate <=> D-Glyceraldehyde 3-phosphate. D-Glyceraldehyde 3-phosphate <=> Glycerone phosphate (R01015, EC 5.3.1.1). Catalysed by triosephosphate isomerase (TIM): PFDG_01159, PFDG_03967.
6) D-Glyceraldehyde 3-phosphate <=> 3-Phospho-D-glyceroyl phosphate. D-Glyceraldehyde 3-phosphate + Orthophosphate + NAD+ <=> 3-Phospho-D-glyceroyl phosphate + NADH + H+ (R01061, EC 1.2.1.12). Catalysed by glyceraldehyde 3-phosphate dehydrogenase (phosphorylating): PFDG_03131.
7) 3-Phospho-D-glyceroyl phosphate <=> 3-Phospho-D-glycerate. ATP + 3-Phospho-D-glycerate <=> ADP + 3-Phospho-D-glyceroyl phosphate (R01512, EC 2.7.2.3). Catalysed by phosphoglycerate kinase: PFDG_02970.
8) 3-Phospho-D-glycerate <=> 2-Phospho-D-glycerate. Reaction R01518. No gene is listed for this step.
9) 2-Phospho-D-glycerate <=> Phosphoenolpyruvate. 2-Phospho-D-glycerate <=> Phosphoenolpyruvate + H2O (R00658, EC 4.2.1.11). Catalysed by enolase 1/2/3: PFDG_04358.
10) Phosphoenolpyruvate => Pyruvate. ATP + Pyruvate <=> ADP + Phosphoenolpyruvate (R00200, EC 2.7.1.40). Catalysed by pyruvate kinase: PFDG_01420, PFDG_03264.

[Reaction sequence 4 (genes listed for only part of it)]
1) Acetyl-CoA + Oxaloacetate <=> Citrate. Reaction R00351 (PFDG_00466), as in step 1 of reaction sequence 1.
2) Citrate => Isocitrate. Reaction R01325 (PFDG_02678), as in step 2 of reaction sequence 1. Then: Reaction R01900 (PFDG_02678), as in step 2 of reaction sequence 1. Alternatively: Reaction R01324 (PFDG_02678), as in step 2 of reaction sequence 1.
3) Isocitrate => 2-Oxoglutarate. Reaction R01899 (PFDG_02772), as in step 3 of reaction sequence 1. Then: Reaction R00268 (PFDG_02772), as in step 3 of reaction sequence 1. Alternatively: Reaction R00267 (PFDG_02772), as in step 3 of reaction sequence 1.
4) 2-Oxoglutarate + Enzyme N6-(lipoyl)lysine => [Dihydrolipoyllysine-residue succinyltransferase] S-succinyldihydrolipoyllysine. 2-Oxoglutarate + Thiamin diphosphate <=> 3-Carboxy-1-hydroxypropyl-ThPP + CO2 (R00621, EC 1.2.4.2). Catalysed by 2-oxoglutarate dehydrogenase E1 component: PFDG_02142. Then: 3-Carboxy-1-hydroxypropyl-ThPP + Enzyme N6-(lipoyl)lysine <=> [Dihydrolipoyllysine-residue succinyltransferase] S-succinyldihydrolipoyllysine + Thiamin diphosphate (R03316, EC 1.2.4.2). Catalysed by 2-oxoglutarate dehydrogenase E1 component: PFDG_02142. Alternatively: 2-Oxoglutarate + Enzyme N6-(lipoyl)lysine <=> [Dihydrolipoyllysine-residue succinyltransferase] S-succinyldihydrolipoyllysine + CO2 (R01700, EC 1.2.4.2). Catalysed by 2-oxoglutarate dehydrogenase E1 component: PFDG_02142.
5) [Dihydrolipoyllysine-residue succinyltransferase] S-succinyldihydrolipoyllysine => Succinyl-CoA + Enzyme N6-(dihydrolipoyl)lysine. Succinyl-CoA + Enzyme N6-(dihydrolipoyl)lysine <=> CoA + [Dihydrolipoyllysine-residue succinyltransferase] S-succinyldihydrolipoyllysine (R02570, EC 2.3.1.61). Catalysed by 2-oxoglutarate dehydrogenase E2 component (dihydrolipoamide succinyltransferase): PFDG_00626.
6) Enzyme N6-(dihydrolipoyl)lysine => Enzyme N6-(lipoyl)lysine. Enzyme N6-(dihydrolipoyl)lysine + NAD+ <=> Enzyme N6-(lipoyl)lysine + NADH + H+ (R07618, EC 1.8.1.4). Catalysed by dihydrolipoyl dehydrogenase: PFDG_01826, PFDG_01917.
7) Succinyl-CoA <=> Succinate. GTP + Succinate + CoA <=> GDP + Orthophosphate + Succinyl-CoA (R00432, EC 6.2.1.4). Catalysed by succinyl-CoA synthetase alpha subunit: PFDG_03168; succinyl-CoA synthetase beta subunit: PFDG_02825. Alternatively: ITP + Succinate + CoA <=> IDP + Orthophosphate + Succinyl-CoA (R00727, EC 6.2.1.4). Catalysed by succinyl-CoA synthetase alpha subunit: PFDG_03168; succinyl-CoA synthetase beta subunit: PFDG_02825.
8) Succinate <=> Fumarate. Quinone + Succinate <=> Hydroquinone + Fumarate (R02164, EC 1.3.5.1). Catalysed by succinate dehydrogenase (ubiquinone) flavoprotein subunit: PFDG_02621; succinate dehydrogenase (ubiquinone) iron-sulfur subunit: PFDG_04097.
9) Fumarate <=> (S)-Malate. (S)-Malate <=> Fumarate + H2O (R01082, EC 4.2.1.2). Catalysed by fumarate hydratase, class I: PFDG_02437.
10) (S)-Malate => Oxaloacetate. Reaction R00342 or R00361. No gene is listed for this step.

[Reaction sequence 5]
1) Phosphoenolpyruvate => Oxaloacetate. Orthophosphate + Oxaloacetate <=> H2O + Phosphoenolpyruvate + CO2 (R00345, EC 4.1.1.31). Catalysed by phosphoenolpyruvate carboxylase: PFDG_03443.
2) Oxaloacetate <=> L-Aspartate. L-Aspartate + 2-Oxoglutarate <=> Oxaloacetate + L-Glutamate (R00355, EC 2.6.1.1). Catalysed by aspartate aminotransferase, mitochondrial: PFDG_01318.
3) L-Aspartate <=> Oxaloacetate. Reaction R00355 (PFDG_01318), as in step 2 of reaction sequence 5.
4) Oxaloacetate => Phosphoenolpyruvate. ATP + Oxaloacetate <=> ADP + Phosphoenolpyruvate + CO2 (R00341, EC 4.1.1.49). Catalysed by phosphoenolpyruvate carboxykinase (ATP): PFDG_01662.

[Reaction sequence 6 (genes listed for only part of it)]
1) Glycine + Lipoylprotein => [Protein]-S8-aminomethyldihydrolipoyllysine + CO2. Reaction R03425. No gene is listed for this step.
2) [Protein]-S8-aminomethyldihydrolipoyllysine + Tetrahydrofolate <=> Dihydrolipoylprotein + 5,10-Methylenetetrahydrofolate + Ammonia (R04125, EC 2.1.2.10). Catalysed by glycine cleavage system T protein (aminomethyltransferase): PFDG_03397.
3) Dihydrolipoylprotein => Lipoylprotein. Dihydrolipoylprotein + NAD+ <=> Lipoylprotein + NADH + H+ (R03815, EC 1.8.1.4). Catalysed by dihydrolipoyl dehydrogenase: PFDG_01826, PFDG_01917.
4) From the substrate of step 2: Glycine + Tetrahydrofolate => Ammonia + 5,10-Methylenetetrahydrofolate. Glycine + Tetrahydrofolate + NAD+ <=> 5,10-Methylenetetrahydrofolate + Ammonia + CO2 + NADH + H+ (R01221, EC 1.4.1.27). Catalysed by dihydrolipoyl dehydrogenase: PFDG_01826, PFDG_01917; glycine cleavage system T protein (aminomethyltransferase): PFDG_03397.

[Further reactions]
- Acetoacetyl-CoA <=> Acetyl-CoA. 2 Acetyl-CoA <=> CoA + Acetoacetyl-CoA (R00238, EC 2.3.1.9). Catalysed by acetyl-CoA C-acetyltransferase: PFDG_01010.
- D-Erythrose 4-phosphate + Glycerone phosphate => Sedoheptulose 1,7-bisphosphate. Sedoheptulose 1,7-bisphosphate <=> Glycerone phosphate + D-Erythrose 4-phosphate (R01829, EC 4.1.2.13). Catalysed by fructose-bisphosphate aldolase, class I: PFDG_04161.
- Glycine => L-Serine. 5,10-Methylenetetrahydrofolate + Glycine + H2O <=> Tetrahydrofolate + L-Serine (R00945, EC 2.1.2.1). Catalysed by glycine hydroxymethyltransferase: PFDG_00016.
- Acetate => Acetyl-CoA. ATP + Acetate + CoA <=> AMP + Diphosphate + Acetyl-CoA (R00235, EC 6.2.1.1). Catalysed by acetyl-CoA synthetase: PFDG_03330.
- 3-Hydroxypropionyl-CoA => 3-Hydroxypropanoate. 3-Hydroxypropanoate + CoA <=> 3-Hydroxypropionyl-CoA + H2O (R03158, EC 3.1.2.4). Catalysed by 3-hydroxyisobutyryl-CoA hydrolase: PFDG_00281.
- D-Ribose 5-phosphate <=> 5-Phospho-alpha-D-ribose 1-diphosphate. ATP + D-Ribose 5-phosphate <=> AMP + 5-Phospho-alpha-D-ribose 1-diphosphate (R01049, EC 2.7.6.1). Catalysed by ribose-phosphate pyrophosphokinase: PFDG_01424, PFDG_04197.
- Pyruvate => Acetyl-CoA. Pyruvate + CoA + NAD+ <=> Acetyl-CoA + CO2 + NADH + H+ (R00209, EC 1.2.1.104). Catalysed by pyruvate dehydrogenase E1 component subunit alpha: PFDG_04165; pyruvate dehydrogenase E1 component subunit beta: PFDG_01994; dihydrolipoyl dehydrogenase: PFDG_01826, PFDG_01917; pyruvate dehydrogenase E2 component (dihydrolipoyllysine-residue acetyltransferase): PFDG_01246.
- 2-Oxoglutarate => Succinyl-CoA. 2-Oxoglutarate + CoA + NAD+ <=> Succinyl-CoA + CO2 + NADH + H+ (R08549, EC 1.2.1.105). Catalysed by 2-oxoglutarate dehydrogenase E1 component: PFDG_02142; dihydrolipoyl dehydrogenase: PFDG_01826, PFDG_01917; 2-oxoglutarate dehydrogenase E2 component (dihydrolipoamide succinyltransferase): PFDG_00626.
- alpha-D-Glucose 6-phosphate <=> beta-D-Fructose 6-phosphate (R02740, EC 5.3.1.9). Catalysed by glucose-6-phosphate isomerase: PFDG_01566.

The pathway described above: Carbon metabolism - Plasmodium falciparum Dd2
KEGG pathway pfd01200
Class: Pathway map

Carbon metabolism is the most basic aspect of life. This map presents an overall view of central carbon metabolism, where the number of carbons is shown for each compound denoted by a circle, excluding a cofactor (CoA, CoM, THF, or THMPT) that is replaced by an asterisk. The map contains carbon utilization pathways of glycolysis (map00010), pentose phosphate pathway (map00030), and citrate cycle (map00020), and six known carbon fixation pathways (map00710 and map00720) as well as some pathways of methane metabolism (map00680). The six carbon fixation pathways are: (1) reductive pentose phosphate cycle (Calvin cycle) in plants and cyanobacteria that perform oxygenic photosynthesis, (2) reductive citrate cycle in photosynthetic green sulfur bacteria and some chemolithoautotrophs, (3) 3-hydroxypropionate bi-cycle in photosynthetic green nonsulfur bacteria, two variants of 4-hydroxybutyrate pathways in Crenarchaeota called (4) hydroxypropionate-hydroxybutyrate cycle and (5) dicarboxylate-hydroxybutyrate cycle, and (6) reductive acetyl-CoA pathway in methanogenic bacteria.

[Modules complete in this genome]
- Citrate cycle, first carbon oxidation, oxaloacetate => 2-oxoglutarate (M00010)
- PRPP biosynthesis, ribose-5P => PRPP (M00005)
- Pyruvate oxidation, pyruvate => acetyl-CoA (M00307)
